Sporosarcina_sp_MAG_01_testmultiplegenomes (TheMEMOLab/SalmonMicrobialGenomeAtlas_SMGA): Urea cycle
Organism: an organism or community that the file does not name
7 reactions and 12 genes.

1. N-acetylglutamate synthase (ACGS), EC 2.3.1.1
   Acetyl-CoA + L-glutamate → N-acetyl-L-glutamate(2-) + CoA + H+  (cytosol)
   Genes: Sporosarcina_sp._MAG_01__testmultiplegenomes.RAST.CDS.1656 or (Sporosarcina_sp._MAG_01__testmultiplegenomes.RAST.CDS.435 or Sporosarcina_sp._MAG_01__testmultiplegenomes.RAST.CDS.1401 or Sporosarcina_sp._MAG_01__testmultiplegenomes.RAST.CDS.2076 or Sporosarcina_sp._MAG_01__testmultiplegenomes.RAST.CDS.1412 or Sporosarcina_sp._MAG_01__testmultiplegenomes.RAST.CDS.2365 or Sporosarcina_sp._MAG_01__testmultiplegenomes.RAST.CDS.123)

2. Acetylornithine deacetylase, reversible (ACODAr)
   N(2)-acetyl-L-ornithine + H2O ⇌ Acetate + Ornithine  (cytosol)
   Genes: Sporosarcina_sp._MAG_01__testmultiplegenomes.RAST.CDS.1673

3. ornithine carbamoyltransferase (OCBT), EC 2.1.3.3
   Carbamoyl phosphate + Ornithine ⇌ L-citrulline + H+ + phosphate  (cytosol)
   Genes: Sporosarcina_sp._MAG_01__testmultiplegenomes.RAST.CDS.483

4. N-acetyl-g-glutamyl-phosphate reductase (AGPR), EC 1.2.1.38
   2-acetamido-5-oxopentanoate + NADP+ + phosphate ⇌ N-acetyl-L-gamma-glutamyl phosphate(3-) + H+ + NADPH  (cytosol)
   Genes: Sporosarcina_sp._MAG_01__testmultiplegenomes.RAST.CDS.1657

5. Arginase (ARGN), EC 3.5.3.1
   L-arginine + H2O → Ornithine + Urea  (cytosol)
   Genes: Sporosarcina_sp._MAG_01__testmultiplegenomes.RAST.CDS.2225

6. L-Glutamate 5-Semialdehyde Dehydratase (Spontaneous) (G5SADs)
   L-Glutamate 5-semialdehyde → 1-Pyrroline-5-carboxylate + H2O + H+  (cytosol)

7. Spermidine Synthase (SPMS), EC 2.5.1.16
   S-Adenosylmethioninamine + Putrescine → 5-Methylthioadenosine + H+ + Spermidine  (cytosol)
   Genes: Sporosarcina_sp._MAG_01__testmultiplegenomes.RAST.CDS.2701